Pentose Phosphate Pathway in Escherichia coli str. K-12 substr. MG1655
Subsystem of eco_cellfree (igem2016-uoft-drylab/gol_FBA), a genome-scale metabolic model of Escherichia coli str. K-12 substr. MG1655. It holds 12 reactions and 15 genes.

1. glucose 6-phosphate dehydrogenase, EC 1.1.1.49
   D-Glucose 6-phosphate + NADP+ ⇌ H+ + NADPH + 6-phospho-D-glucono-1,5-lactone  (all)
   Genes: zwf

2. 6-phosphogluconolactonase, EC 3.1.1.31
   6-phospho-D-glucono-1,5-lactone + H2O → 6-Phospho-D-gluconate + H+  (all)
   Genes: pgl

3. 6-phosphogluconate dehydratase, EC 4.2.1.12
   6-Phospho-D-gluconate → H2O + 2-Dehydro-3-deoxy-D-gluconate 6-phosphate  (all)
   Genes: edd

4. 2-dehydro-3-deoxy-phosphogluconate aldolase, EC 4.1.2.14
   2-Dehydro-3-deoxy-D-gluconate 6-phosphate → Pyruvate + Glyceraldehyde 3-phosphate  (all)
   Genes: eda

5. transaldolase, EC 2.2.1.2
   Sedoheptulose 7-phosphate + Glyceraldehyde 3-phosphate ⇌ D-Erythrose 4-phosphate + D-Fructose 6-phosphate  (all)
   Genes: talA or talB

6. Sedoheptulose 1,7-bisphosphate D-glyceraldehyde-3-phosphate-lyase, EC 4.1.2.13
   Sedoheptulose 1,7-bisphosphate ⇌ Dihydroxyacetone phosphate + D-Erythrose 4-phosphate  (all)
   Genes: fbaA

7. transketolase, EC 2.2.1.1
   D-Xylulose 5-phosphate + D-Erythrose 4-phosphate ⇌ Glyceraldehyde 3-phosphate + D-Fructose 6-phosphate  (all)
   Genes: tktA or tktB

8. transketolase, EC 2.2.1.1
   alpha-D-Ribose 5-phosphate + D-Xylulose 5-phosphate ⇌ Sedoheptulose 7-phosphate + Glyceraldehyde 3-phosphate  (all)
   Genes: tktA or tktB

9. phosphofructokinase (s7p), EC 2.7.1.11
   ATP + Sedoheptulose 7-phosphate → ADP + H+ + Sedoheptulose 1,7-bisphosphate  (all)
   Genes: pfkA

10. phosphogluconate dehydrogenase, EC 1.1.1.44
   NADP+ + 6-Phospho-D-gluconate → CO2 + NADPH + D-Ribulose 5-phosphate  (all)
   Genes: gnd

11. ribulose 5-phosphate 3-epimerase, EC 5.1.3.1
   D-Ribulose 5-phosphate ⇌ D-Xylulose 5-phosphate  (all)
   Genes: sgcE or rpe

12. ribose-5-phosphate isomerase, EC 5.3.1.6
   alpha-D-Ribose 5-phosphate ⇌ D-Ribulose 5-phosphate  (all)
   Genes: rpiA or rpiB